Cardiolipin Biosynthesis CL(18:0/22:5(4Z,7Z,10Z,13Z,16Z)/22:5(4Z,7Z,10Z,13Z,16Z)/22:5(4Z,7Z,10Z,13Z,16Z)) (SMP0069772, PW070786)

Organism: Mus musculus
Category: Metabolite Pathway / Metabolic
Propagated by homology from SMP0028315

Description:
Cardiolipin (CL) is an important component of the inner mitochondrial membrane where it constitutes about 20% of the total lipid composition. It is essential for the optimal function of numerous enzymes that are involved in mitochondrial energy metabolism (Wikipedia). Cardiolipin biosynthesis occurs mainly in the mitochondria, but there also exists an alternative synthesis route for CDP-diacylglycerol that takes place in the endoplasmic reticulum. This second route may supplement this pathway. All membrane-localized enzymes are coloured dark green in the image. First, dihydroxyacetone phosphate (or glycerone phosphate) from glycolysis is used by the cytosolic enzyme glycerol-3-phosphate dehydrogenase [NAD(+)] to synthesize sn-glycerol 3-phosphate. Second, the mitochondrial outer membrane enzyme glycerol-3-phosphate acyltransferase esterifies an acyl-group to the sn-1 position of sn-glycerol 3-phosphate to form 1-acyl-sn-glycerol 3-phosphate (lysophosphatidic acid or LPA). Third, the enzyme 1-acyl-sn-glycerol-3-phosphate acyltransferase converts LPA into phosphatidic acid (PA or 1,2-diacyl-sn-glycerol 3-phosphate) by esterifying an acyl-group to the sn-2 position of the glycerol backbone. PA is then transferred to the inner mitochondrial membrane to continue cardiolipin synthesis. Fourth, magnesium-dependent phosphatidate cytidylyltransferase catalyzes the conversion of PA into CDP-diacylglycerol. Fifth, CDP-diacylglycerol--glycerol-3-phosphate 3-phosphatidyltransferase synthesizes phosphatidylglycerophosphate (PGP). Sixth, phosphatidylglycerophosphatase and protein-tyrosine phosphatase dephosphorylates PGP to form phosphatidylglycerol (PG). Last, cardiolipin synthase catalyzes the synthesis of cardiolipin by transferring a phosphatidyl group from a second CDP-diacylglycerol to PG. It requires a divalent metal cation cofactor.

Proteins:
Glycerol-3-phosphate acyltransferase 1, mitochondrial (Gpam, Q61586); Phosphatidylglycerophosphatase and protein-tyrosine phosphatase 1 (Ptpmt1, Q66GT5); CDP-diacylglycerol--glycerol-3-phosphate 3-phosphatidyltransferase, mitochondrial (Pgs1, Q8BHF7); Phosphatidate cytidylyltransferase 2 (Cds2, Q99L43); 1-acyl-sn-glycerol-3-phosphate acyltransferase epsilon (Agpat5, Q9D1E8); Cardiolipin synthase (CMP-forming) (Crls1, Q80ZM8); Glycerol-3-phosphate dehydrogenase [NAD(+)], cytoplasmic (Gpd1, P13707)

Metabolites:
CDP-DG(18:0/22:5(4Z,7Z,10Z,13Z,16Z)); CDP-DG(22:5(4Z,7Z,10Z,13Z,16Z)/22:5(4Z,7Z,10Z,13Z,16Z)); CL(18:0/22:5(4Z,7Z,10Z,13Z,16Z)/22:5(4Z,7Z,10Z,13Z,16Z)/22:5(4Z,7Z,10Z,13Z,16Z)); Coenzyme A; Cytidine monophosphate; Cytidine triphosphate; Dihydroxyacetone phosphate; Glycerol 3-phosphate; Hydrogen Ion; LPA(18:0/0:0); NAD; NADH; Osbondoyl-CoA; PA(18:0/22:5(4Z,7Z,10Z,13Z,16Z)); PG(18:0/22:5(4Z,7Z,10Z,13Z,16Z)); PGP(18:0/22:5(4Z,7Z,10Z,13Z,16Z)); Phosphate; Pyrophosphate; Stearoyl-CoA; Water

Steps:
1. NADH + Dihydroxyacetone phosphate + Hydrogen Ion => NAD + Glycerol 3-phosphate; catalyst: Glycerol-3-phosphate dehydrogenase [NAD(+)], cytoplasmic (Gpd1)
2. Stearoyl-CoA + Glycerol 3-phosphate => Coenzyme A + LPA(18:0/0:0); catalyst: Glycerol-3-phosphate acyltransferase 1, mitochondrial (Gpam)
3. Osbondoyl-CoA + LPA(18:0/0:0) => Coenzyme A + PA(18:0/22:5(4Z,7Z,10Z,13Z,16Z)); catalyst: 1-acyl-sn-glycerol-3-phosphate acyltransferase epsilon (Agpat5)
4. Transport: PA(18:0/22:5(4Z,7Z,10Z,13Z,16Z)) [Mitochondrial Outer Membrane] => PA(18:0/22:5(4Z,7Z,10Z,13Z,16Z)) [Mitochondrial Inner Membrane]
5. Cytidine triphosphate + PA(18:0/22:5(4Z,7Z,10Z,13Z,16Z)) => CDP-DG(18:0/22:5(4Z,7Z,10Z,13Z,16Z)) + Pyrophosphate; catalyst: Phosphatidate cytidylyltransferase 2 (Cds2); EC 2.7.7.41
6. CDP-DG(18:0/22:5(4Z,7Z,10Z,13Z,16Z)) + Glycerol 3-phosphate => Cytidine monophosphate + PGP(18:0/22:5(4Z,7Z,10Z,13Z,16Z)); catalyst: CDP-diacylglycerol--glycerol-3-phosphate 3-phosphatidyltransferase, mitochondrial (Pgs1); EC 2.7.8.5
7. Water + PGP(18:0/22:5(4Z,7Z,10Z,13Z,16Z)) => PG(18:0/22:5(4Z,7Z,10Z,13Z,16Z)) + Phosphate; catalyst: Phosphatidylglycerophosphatase and protein-tyrosine phosphatase 1 (Ptpmt1)
8. PG(18:0/22:5(4Z,7Z,10Z,13Z,16Z)) + CDP-DG(22:5(4Z,7Z,10Z,13Z,16Z)/22:5(4Z,7Z,10Z,13Z,16Z)) => Cytidine monophosphate + CL(18:0/22:5(4Z,7Z,10Z,13Z,16Z)/22:5(4Z,7Z,10Z,13Z,16Z)/22:5(4Z,7Z,10Z,13Z,16Z)); catalyst: Cardiolipin synthase (CMP-forming) (Crls1)

Linked pathways:
Glycolysis via Dihydroxyacetone phosphate